AGORA2 Escherichia coli HS: Reactions with no subsystem
Organism: Escherichia coli HS
40 reactions and 18 genes.

reaction | equation | compartment | EC | gene rule | PMID
ATPS4pp: ATP synthase (four protons for one ATP), periplasmatic | ADP [cytosol] + 4 H+ [periplasm] + phosphate [cytosol] → ATP [cytosol] + H2O [cytosol] + 3 H+ [cytosol] | several | - | - | -
CYTBDpp: cytochrome oxidase bd (ubiquinol-8: 2 protons), periplasmatic | 2 H+ [cytosol] + 0.5 O2 [cytosol] + Ubiquinol-8 [cytosol] → H2O [cytosol] + 2 H+ [periplasm] + Ubiquinone-8 [cytosol] | several | - | - | -
FDH2pp: formate dehydrogenase (quinone-8: 2 protons), periplasmatic | Formate [cytosol] + 3 H+ [cytosol] + Ubiquinone-8 [cytosol] → CO2 [cytosol] + 2 H+ [periplasm] + Ubiquinol-8 [cytosol] | several | - | - | -
FDMO: FMNH2-dependent monooxygenase | Reduced FMN + Isethionic acid + O2 → FMN + glycolaldehyde + H2O + H+ + Sulfite | cytosol | 1.14.14.5 | ECHS_RS05110 or WP_000056006.1 | -
FDMO2: FMNH2-dependent monooxygenase (methanesulfonate) | Reduced FMN + methanesulfonate + O2 → formaldehyde + FMN + H2O + H+ + Sulfite | cytosol | 1.14.14.34, 1.14.14.5, 1.14.14. | ECHS_RS05110 or WP_000056006.1 | -
FDMO3: FMNH2-dependent monooxygenase (ethanesulfonate) | ethanesulfonate + Reduced FMN + O2 → Acetaldehyde + FMN + H2O + H+ + Sulfite | cytosol | - | WP_000056006.1 or ECHS_RS05110 | -
FDMO4: FMNH2-dependent monooxygenase (butanesulfonate) | butanesulfonate + Reduced FMN + O2 → Butanal + FMN + H2O + H+ + Sulfite | cytosol | 1.14.14.5 | ECHS_RS05110 or WP_000056006.1 | -
FDMO5: FMN-dependent monooxygenase (hexanesulfonate) | Reduced FMN + hexanesulfonate + O2 → FMN + H2O + H+ + hexanal + Sulfite | cytosol | - | WP_000056006.1 or ECHS_RS05110 | -
FDMO6: FMNH2-dependent monooxygenase (sulfoacetate) | Reduced FMN + O2 + sulfoacetate → FMN + glyoxylate + H2O + H+ + Sulfite | cytosol | - | ECHS_RS05110 or WP_000056006.1 | -
FE2DH: Fe2 NAD oxidoreductase | 2 Fe2+ + H+ + NAD+ ⇌ 2 Fe3+ + NADH | cytosol | - | ECHS_RS04255 | -
bio1 | 0.0030965 10-Formyltetrahydrofolate + 0.0030965 2-Demethylmenaquinone 8 + 0.0030965 5-Methyltetrahydrofolate + 0.0030965 acyl carrier protein + 0.025011 Peptidoglycan polymer (n subunits) + 0.0030965 Adenosylcobalamin + 0.42793 L-alanine + 0.0030965 S-Adenosyl-L-methionine + 0.2467 L-arginine + 0.20083 L-asparagine + 0.20083 L-aspartate + 40.1102 ATP + 0.0030965 calcium(2+) + 0.0030965 Chloride + 0.010648 cardiolipin (tetraoctadecanoyl, n-C18:0) + 0.010648 cardiolipin (14-methyl-hexadecanoyl, anteiso-C17) + 0.010648 cardiolipin (15-methyl-hexadecanoyl, iso-C17) + 0.0030965 CoA + 0.0030965 Co2+ + 0.025011 core oligosaccharide lipid A + 0.084104 CTP + 0.0030965 Cu2+ + 0.076147 L-cysteine + 0.015764 dATP + 0.016277 dCTP + 0.016277 dGTP + DNA replication + 0.02504 dTDP-L-rhamnose + 0.015764 dTTP + 0.0030965 FAD + 0.0030965 Fe2+ + 0.0030965 Fe3+ + 0.21909 L-glutamine + 0.21909 L-glutamate + 0.50987 Glycine + 0.0030965 Reduced glutathione + 0.13541 GTP + 35.5403 H2O + 0.079264 L-histidine + 0.2418 L-isoleucine + 0.0030965 potassium + 0.02504 KDO(2)-lipid IV(A) with laurate + 0.37539 L-leucine + 0.28544 L-lysine + 0.1278 L-methionine + 0.0030965 magnesium + 0.0030965 Mn2+ + 0.0030965 Menaquinone 8 + 0.0030965 NAD+ + 0.0030965 NADP+ + 0.010648 phosphatidylethanolamine (dioctadecanoyl, n-C18:0) + 0.010648 Phosphatidylethanolamine (14-methyl-hexadecanoyl, anteiso-C17) + 0.010648 Phosphatidylethanolamine (15-methyl-hexadecanoyl, iso-C17) + 0.010648 Phosphatidylglycerol (dioctadecanoyl, n-C18:0) + 0.010648 Phosphatidylglycerol (14-methyl-hexadecanoyl, anteiso-C17) + 0.010648 Phosphatidylglycerol (15-methyl-hexadecanoyl, iso-C17) + 0.15452 L-phenylalanine + 0.0030965 Protoheme + 0.18435 L-proline + Protein biosynthesis + 0.0030965 Putrescine + 0.0030965 Pyridoxal 5-phosphate + 0.0030965 Ubiquinone-8 + 0.0030965 Riboflavin + RNA transcription + 0.17946 L-serine + 0.0030965 Siroheme + 0.0030965 sulfate + 0.0030965 Spermidine + 0.0030965 5,6,7,8-Tetrahydrofolate + 0.0030965 Thiamine diphosphate + 0.21107 L-threonine + 0.047202 L-tryptophan + 0.12068 L-tyrosine + 0.025011 Undecaprenyl diphosphate + 0.090832 UTP + 0.35223 L-valine + 0.0030965 Zinc → 0.025011 Peptidoglycan polymer (n-1 subunits) + 40 ADP + 0.0030965 apoprotein + Produced biomass + 0.0030965 Cobinamide + 0.0030965 5,6-Dimethylbenzimidazole + 40 H+ + 39.9969 phosphate + 0.4846 Diphosphate | cytosol | - | - | -
FLVRx: flavin reductase (NAD) | H+ + NADH + Riboflavin → NAD+ + Reduced riboflavin | cytosol | 1.5.1.36, 1.5.1.41 | ECHS_RS02965 | -
FRDO: frdo | Reduced ferredoxin + NADP+ → Oxidized ferredoxin + H+ + NADPH | cytosol | 1.18.1.2 | WP_001287031.1 or ECHS_RS20440 or WP_000796332.1 | -
HYD4: hydrogen:ferredoxin oxidoreductase | Reduced ferredoxin → Oxidized ferredoxin + Hydrogen | cytosol | 1.12.7.2 | - | -
HYD1pp: hydrogenase (ubiquinone-8: 2 protons), periplasmatic | Hydrogen [cytosol] + 2 H+ [cytosol] + Ubiquinone-8 [cytosol] → 2 H+ [periplasm] + Ubiquinol-8 [cytosol] | several | - | - | -
HYD2pp: Hydrogenase (menaquinone8: 2 protons), periplasmatic | Hydrogen [cytosol] + 2 H+ [cytosol] + Menaquinone 8 [cytosol] → 2 H+ [periplasm] + Menaquinol 8 [cytosol] | several | - | - | -
CYOmqpp: Cytochrome oxidase, proton pump (Menaquinol), periplasmatic | 4 H+ [cytosol] + Menaquinol 8 [cytosol] + 0.5 O2 [cytosol] → H2O [cytosol] + 4 H+ [periplasm] + Menaquinone 8 [cytosol] | several | - | - | -
NADH10: NADH dehydrogenase (menaquinone-8 & 0 protons) | H+ + Menaquinone 8 + NADH → Menaquinol 8 + NAD+ | cytosol | 1.6.5.3 | ECHS_RS06050 or WP_000211045.1 | -
CYTBD2pp: cytochrome oxidase bd (menaquinol-8: 2 protons), periplasmatic | 2 H+ [cytosol] + Menaquinol 8 [cytosol] + 0.5 O2 [cytosol] → H2O [cytosol] + 2 H+ [periplasm] + Menaquinone 8 [cytosol] | several | - | - | -
DMSOR1: Dimethyl sulfoxide reductase (Menaquinol 8) | Dimethyl sulfoxide + Menaquinol 8 → Dimethyl sulfide + H2O + Menaquinone 8 | cytosol | 1.8.5.3 | ECHS_RS04895 and ECHS_RS04900 and ECHS_RS04905 | -
DMSORmqpp: Dimethyl sulfoxide reductase (Menaquinol), periplasmatic | Dimethyl sulfoxide [periplasm] + Menaquinol 8 [cytosol] → Dimethyl sulfide [periplasm] + H2O [periplasm] + Menaquinone 8 [cytosol] | several | - | - | -
NO2rPmqpp: Ammonia-forming cytochrome c nitrite reductase, periplasmic (Menaquinol), periplasmatic | 2 H+ [periplasm] + 3 Menaquinol 8 [cytosol] + Nitrite [periplasm] → 2 H2O [periplasm] + 3 Menaquinone 8 [cytosol] + Ammonium [periplasm] | several | - | - | -
NO3R2pp: Nitrate reductase (Menaquinol-8), periplasmatic | 2 H+ [cytosol] + Menaquinol 8 [cytosol] + Nitrate [cytosol] → H2O [cytosol] + 2 H+ [periplasm] + Menaquinone 8 [cytosol] + Nitrite [cytosol] | several | - | - | -
NTRIR2x: nitrite Reductase (NADH) | 5 H+ + 3 NADH + Nitrite → 2 H2O + 3 NAD+ + Ammonium | cytosol | 1.7.1.15 | 331112.6.3466_50.peg | -
NTRIR2y: Nitrite reductase (NADP) | 5 H+ + 3 NADPH + Nitrite → 2 H2O + 3 NADP+ + Ammonium | cytosol | 1.7.1.4 | 331112.6.3466_50.peg | -
NTRIR5: Cytochrome c nitrite reductase | 6 Ferricytochrome c + 2 H2O + Ammonium ⇌ 6 Ferrocytochrome C + 8 H+ + Nitrite | cytosol | 1.7.2.2 | ECHS_RS21235 | -
NO3rPmqpp: Respiratory nitrate reductase, periplasmic (Menaquinol), periplasmatic | Menaquinol 8 [cytosol] + Nitrate [periplasm] → H2O [periplasm] + Menaquinone 8 [cytosol] + Nitrite [periplasm] | several | - | - | -
NO2rPuqpp: Ammonia-forming cytochrome c nitrite reductase, periplasmic (Ubiquinol), periplasmatic | 2 H+ [periplasm] + Nitrite [periplasm] + 3 Ubiquinol-8 [cytosol] → 2 H2O [periplasm] + Ammonium [periplasm] + 3 Ubiquinone-8 [cytosol] | several | - | - | -
TMAOR1: Trimethylamine N-oxide reductase (menaquinol 8) | H+ + Menaquinol 8 + Trimethylamine N-oxide → H2O + Menaquinone 8 + trimethylamine | cytosol | 1.6.6.9 | ECHS_RS04905 and ECHS_RS04900 and ECHS_RS04895 | -
TMAOR1epp: Trimethylamine N-oxide reductase menaquinol 8 (extracellular) irreversible, periplasmatic | H+ [periplasm] + Menaquinol 8 [cytosol] + Trimethylamine N-oxide [periplasm] → H2O [periplasm] + Menaquinone 8 [cytosol] + trimethylamine [periplasm] | several | - | - | -
TMAOR2epp: Trimethylamine N-oxide reductase demethylmenaquinol 8 (extracellular), periplasmatic | 2-Demethylmenaquinol 8 [cytosol] + H+ [periplasm] + Trimethylamine N-oxide [periplasm] ⇌ 2-Demethylmenaquinone 8 [cytosol] + H2O [periplasm] + trimethylamine [periplasm] | several | - | - | -
HYD3: Hydrogenase (Demethylmenaquinone-8: 2 protons) | 2-Demethylmenaquinone 8 + Hydrogen → 2-Demethylmenaquinol 8 | cytosol | 1.12.99.6 | (ECHS_RS15670 or ECHS_RS05305) and (ECHS_RS15655 or ECHS_RS05310) | -
DMSOR2: Dimethyl sulfoxide reductase (Demethylmenaquinol 8) | 2-Demethylmenaquinol 8 + Dimethyl sulfoxide → 2-Demethylmenaquinone 8 + Dimethyl sulfide + H2O | cytosol | 1.8.5.3 | ECHS_RS04895 and ECHS_RS04900 and ECHS_RS04905 | -
NADH9: NADH dehydrogenase (demethylmenaquinone-8 & 0 protons) | 2-Demethylmenaquinone 8 + H+ + NADH → 2-Demethylmenaquinol 8 + NAD+ | cytosol | 1.6.5.3 | WP_000211045.1 or ECHS_RS06050 | -
DMSORdmqpp: Dimethyl sulfoxide reductase (2-demethylmenaquinone), periplasmatic | 2-Demethylmenaquinol 8 [cytosol] + Dimethyl sulfoxide [periplasm] → 2-Demethylmenaquinone 8 [cytosol] + Dimethyl sulfide [periplasm] + H2O [periplasm] | several | - | - | -
TMAOR2: Trimethylamine N-oxide reductase (demethylmenaquinol 8) | 2-Demethylmenaquinol 8 + H+ + Trimethylamine N-oxide → 2-Demethylmenaquinone 8 + H2O + trimethylamine | cytosol | 1.6.6.9 | ECHS_RS04895 and ECHS_RS04905 and ECHS_RS04900 | -
NADH5: NADH dehydrogenase (ubiquinone-8 ) | H+ + NADH + Ubiquinone-8 → NAD+ + Ubiquinol-8 | cytosol | 1.6.5.3 | ECHS_RS06050 or WP_000211045.1 | -
NADH6pp: NADH dehydrogenase (ubiquinone-8 & 3.5 protons), periplasmatic | 4.5 H+ [cytosol] + NADH [cytosol] + Ubiquinone-8 [cytosol] → 3.5 H+ [periplasm] + NAD+ [cytosol] + Ubiquinol-8 [cytosol] | several | - | - | -
NO3R1pp: Nitrate reductase (Ubiquinol-8), periplasmatic | 2 H+ [cytosol] + Nitrate [cytosol] + Ubiquinol-8 [cytosol] → H2O [cytosol] + 2 H+ [periplasm] + Nitrite [cytosol] + Ubiquinone-8 [cytosol] | several | - | - | -
NO3rPuqpp: Respiratory nitrate reductase, periplasmic (Ubiquinol), periplasmatic | Nitrate [periplasm] + Ubiquinol-8 [cytosol] → H2O [periplasm] + Nitrite [periplasm] + Ubiquinone-8 [cytosol] | several | - | - | -

Genes: ECHS_RS04895, ECHS_RS04900, ECHS_RS04905, ECHS_RS05110, WP_000056006.1, ECHS_RS04255, ECHS_RS02965, WP_001287031.1, ECHS_RS20440, WP_000796332.1, ECHS_RS15670, ECHS_RS05305, ECHS_RS15655, ECHS_RS05310, ECHS_RS06050, WP_000211045.1, 331112.6.3466_50.peg, ECHS_RS21235